AGORA2 Acinetobacter baumannii AB 1766 8: NAD metabolism
Organism: Acinetobacter baumannii AB 1766 8
19 reactions and 19 genes.

reaction | equation | compartment | EC | gene rule | PMID
ASPO1: L-aspartate oxidase | L-aspartate + H2O + O2 => Hydrogen peroxide + Ammonium + Oxaloacetate | cytosol | 1.4.3.16 | B747_RS0110220 | -
ASPO5: L-aspartate oxidase | L-aspartate + Fumarate => H+ + Iminoaspartate + Succinate | cytosol | 1.4.3.16 | - | -
QULNS: quinolinate synthase | Dihydroxyacetone phosphate + Iminoaspartate => 2 H2O + phosphate + quinolinate(2-) | cytosol | 4.1.99.- | 1221251.3.1318.peg | -
NNDPR: Nicotinate-Nucleotide Diphosphorylase (Carboxylating) | 2 H+ + 5-Phospho-alpha-D-ribose 1-diphosphate + quinolinate(2-) => CO2 + Nicotinate D-ribonucleotide + Diphosphate | cytosol | 2.4.2.19 | 1221251.3.3174.peg | -
NNATr: Nicotinate-Nucleotide Adenylyltransferase | ATP + H+ + Nicotinate D-ribonucleotide => Deamino-NAD+ + Diphosphate | cytosol | 2.7.7.1, 2.7.7.18 | 1221251.3.1948_6.peg | -
NADS1: NAD synthase (nh3) | ATP + Deamino-NAD+ + Ammonium => AMP + H+ + NAD+ + Diphosphate | cytosol | 6.3.1.5, 6.3.5.1 | 1221251.3.894.peg | -
NADS2: NAD Synthase (Glutamine-Hydrolysing) | ATP + Deamino-NAD+ + L-glutamine + H2O => AMP + L-glutamate + H+ + NAD+ + Diphosphate | cytosol | 6.3.5.1 | B747_RS0104625 | -
NNDMBRT: Nicotinate-nucleotide dimethylbenzimidazole phosphoribosyltransferase | 5,6-Dimethylbenzimidazole + Nicotinate D-ribonucleotide => N1-(5-Phospho-alpha-D-ribosyl)-5,6-dimethylbenzimidazole + H+ + Nicotinate | cytosol | 2.4.2.21 | B747_RS0108295 | -
NAPRT: NAPRTase | H+ + Nicotinate + 5-Phospho-alpha-D-ribose 1-diphosphate => Nicotinate D-ribonucleotide + Diphosphate | cytosol | 2.4.2.11 | B747_RS0111295 | -
NT5C: Nicotinate D-Ribonucleotide Phosphohydrolase | H2O + Nicotinate D-ribonucleotide => Nicotinate D-ribonucleoside + phosphate | cytosol | 3.1.3.-, 3.1.3.5 | B747_RS0100320 | -
NP1_r: nucleotide phosphatase | H+ + Nicotinate + alpha-D-Ribose 1-phosphate <=> Nicotinate D-ribonucleoside + phosphate | cytosol | 2.4.2.1 | B747_RS0111135 | -
ASPO6: L-aspartate oxidase | L-aspartate + O2 => Hydrogen peroxide + H+ + Iminoaspartate | cytosol | 1.4.3.16 | 1221251.3.1928.peg | -
NADK: NAD Kinase | ATP + NAD+ => ADP + H+ + NADP+ | cytosol | 2.7.1.23 | B747_RS0113420 | -
NADK2: NAD kinase (dTTP) | dTTP + NAD+ => dTDP + H+ + NADP+ | cytosol | 2.7.1.23 | B747_RS0113420 | -
PNP: Purine-Nucleoside Phosphorylase | phosphate + N-Ribosylnicotinamide <=> H+ + Nicotinamide + alpha-D-Ribose 1-phosphate | cytosol | 2.4.2.-, 2.4.2.1 | B747_RS0111135 | -
NMNS: Nicotinamide Ribotide (NMN) Synthetase | H+ + Nicotinamide + 5-Phospho-alpha-D-ribose 1-diphosphate => NMN + Diphosphate | cytosol | 2.4.2.12 | B747_RS0117700 | -
NMNAT: nicotinamide-nucleotide adenylyltransferase | ATP + H+ + NMN => NAD+ + Diphosphate | cytosol | 2.7.7.1, 2.7.7.18 | B747_RS0110315 | -
NNAM: nicotinamidase | H2O + Nicotinamide => Nicotinate + Ammonium | cytosol | 3.5.1.19 | B747_RS0111120 | -
THD1: NAD(P) transhydrogenase (B-specific) | NAD+ + NADPH <=> NADH + NADP+ | cytosol | 1.6.1.1 | B747_RS0113000 or (B747_RS0113700 or B747_RS0113705) or B747_RS0113710 | -

Genes: B747_RS0110220, 1221251.3.1928.peg, B747_RS0113420, 1221251.3.894.peg, B747_RS0104625, B747_RS0111295, B747_RS0110315, B747_RS0117700, B747_RS0111120, 1221251.3.1948_6.peg, B747_RS0108295, 1221251.3.3174.peg, B747_RS0111135, B747_RS0100320, 1221251.3.1318.peg, B747_RS0113000, B747_RS0113700, B747_RS0113705, B747_RS0113710